One subsystem of AGORA2 Acinetobacter radioresistens SK82, a genome-scale metabolic model of Acinetobacter radioresistens SK82, version 2.01: 30 reactions and 22 genes.

- D-Arabinose 5-phosphate + H2O + Phosphoenolpyruvate <=> 3-Deoxy-D-manno-octulosonate 8-phosphate + phosphate in the cytosol. 3-deoxy-D-manno-octulosonic-acid 8-phosphate synthease, reversible (EC 2.5.1.55), encoded by ACIRA0001_RS00490. MetaNetX MNXR3176.
- H2O + 3-Deoxy-D-manno-octulosonate 8-phosphate => 3-Deoxy-D-manno-2-octulosonate + phosphate in the cytosol. 3-deoxy-manno-octulosonate-8-phosphatase (EC 3.1.3.45), encoded by ACIRA0001_RS00750 or DOM24_RS08595. MetaNetX MNXR3175.
- CTP + 3-Deoxy-D-manno-2-octulosonate => CMP-3-deoxy-D-manno-octulosonate + Diphosphate in the cytosol. 3-deoxy-manno-octulosonate cytidylyltransferase (EC 2.7.7.38), encoded by (WP_005014710.1 or ACIRA0001_RS12065) or (ACIRA0001_RS11680 or DOM24_RS05685). MetaNetX MNXR69298.
- CMP-3-deoxy-D-manno-octulosonate + KDO-lipid IV(A) <=> CMP + H+ + KDO(2)-lipid IV(A) in the cytosol. 3-deoxy-D-manno-octulosonic acid transferase (EC 2.4.99.13), encoded by ACIRA0001_RS11065. MetaNetX MNXR3620.
- Dodecanoyl-ACP (n-C12:0ACP) + KDO(2)-lipid IV(A) => acyl carrier protein + KDO(2)-lipid IV(A) with laurate in the cytosol. Endotoxin Synthesis (lauroyl transferase) (EC 2.3.1.-), encoded by ACIRA0001_RS15400 or ACIRA0001_RS00385 or ACIRA0001_RS11110. MetaNetX MNXR37169.
- KDO(2)-lipid IV(A) with laurate + Myristoyl-ACP (n-C14:0ACP) => acyl carrier protein + KDO(2)-lipid (A) in the cytosol. Endotoxin Synthesis (myristoyl transferase) (EC 2.3.1.-), no gene assigned. MetaNetX MNXR26675.
- ADP-L-glycero-D-manno-heptose + KDO(2)-lipid (A) => ADP + H+ + heptosyl-kdo2-lipidA in the cytosol. heptosyltransferase I (LPS core synthesis) (EC 2.4.1.-), no gene assigned. MetaNetX MNXR2941.
- ADP-L-glycero-D-manno-heptose + heptosyl-kdo2-lipidA => ADP + H+ + heptosyl-heptosyl-kdo2-lipidA in the cytosol. heptosyltransferase II (LPS core synthesis) (EC 2.4.1.-), no gene assigned. MetaNetX MNXR2942.
- ATP + heptosyl-heptosyl-kdo2-lipidA => ADP + H+ + phospho-heptosyl-heptosyl-kdo2-lipidA in the cytosol. LPS heptose kinase I (LPS core synthesis) (EC 2.7.1.166), no gene assigned. MetaNetX MNXR69227.
- ADP-L-glycero-D-manno-heptose + phospho-heptosyl-heptosyl-kdo2-lipidA => ADP + H+ + heptosyl-phospho-heptosyl-heptosyl-kdo2-lipidA in the cytosol. heptosyltransferase III (LPS core synthesis) (EC 2.4.1.-), no gene assigned. MetaNetX MNXR83108.
- ATP + heptosyl-phospho-heptosyl-heptosyl-kdo2-lipidA => ADP + H+ + phospho-heptosyl-phospho-heptosyl-heptosyl-kdo2-lipidA in the cytosol. LPS heptose kinase II (LPS core synthesis) (EC 2.7.1.167), no gene assigned. MetaNetX MNXR69228.
- CMP-3-deoxy-D-manno-octulosonate + phospho-heptosyl-phospho-heptosyl-heptosyl-kdo2-lipidA => CMP + H+ + kdo-phospho-heptosyl-phospho-heptosyl-heptosyl-kdo2-lipidA in the cytosol. 3-deoxy-D-manno-octulosonic acid transferase III (LPS core biosynthesis) (EC 2.4.99.12), no gene assigned. MetaNetX MNXR69478.
- dTDP-L-rhamnose + kdo-phospho-heptosyl-phospho-heptosyl-heptosyl-kdo2-lipidA => dTDP + H+ + inner core oligosaccharide lipid A (E coli) in the cytosol. rhamnosyltransferase I (LPS core biosynthesis) (EC 2.4.1.-), no gene assigned. MetaNetX MNXR94267.
- inner core oligosaccharide lipid A (E coli) + UDPglucose => glucosyl-inner core oligosaccharide lipid A + H+ + UDP in the cytosol. glucosyltransferase I (LPS core synthesis) (EC 2.4.1.-), no gene assigned. MetaNetX MNXR94192.
- glucosyl-inner core oligosaccharide lipid A + UDPglucose => galactosyl-glucosyl-inner core oligosaccharide lipid A + H+ + UDP in the cytosol. galactosyltransferase I (LPS core synthesis) (EC 2.4.1.-), no gene assigned. MetaNetX MNXR69104.
- galactosyl-glucosyl-inner core oligosaccharide lipid A + UDPglucose => glucosyl-galactosyl-glucosyl-inner core oligosaccharide lipid A + H+ + UDP in the cytosol. glucosyltransferase II (LPS core synthesis) (EC 2.4.1.-), no gene assigned. MetaNetX MNXR69158.
- glucosyl-galactosyl-glucosyl-inner core oligosaccharide lipid A + UDPglucose => glucosyl-glucosyl-galactosyl-glucosyl-inner core oligosaccharide lipid A + H+ + UDP in the cytosol. glucosyltransferase III (LPS core synthesis) (EC 2.4.1.-), no gene assigned. MetaNetX MNXR69159.
- ADP-L-glycero-D-manno-heptose + glucosyl-glucosyl-galactosyl-glucosyl-inner core oligosaccharide lipid A => ADP + core oligosaccharide lipid A + H+ in the cytosol. heptosyltransferase IV (LPS core synthesis) (EC 2.4.1.56), no gene assigned. MetaNetX MNXR83109.
- CMP-3-deoxy-D-manno-octulosonate + 2,3,23-Tetrakis(beta-hydroxymyristoyl)-D-glucosaminyl-1,6-beta-D-glucosamine 1,4-bisphosphate => CMP + H+ + KDO-lipid IV(A) in the cytosol. 3-deoxy-D-manno-octulosonic acid transferase (EC 2.4.99.12), encoded by ACIRA0001_RS11065. MetaNetX MNXR3619.
- Sedoheptulose 7-phosphate <=> D-Glycero-D-manno-heptose 7-phosphate in the cytosol. sedoheptulose 7-phosphate isomerase (reversible) (EC 5.3.1.-), no gene assigned. MetaNetX MNXR19002.
- ATP + D-Glycero-D-manno-heptose 7-phosphate => ADP + D-Glycero-D-manno-heptose 1,7-bisphosphate + H+ in the cytosol. D-glycero-D-manno-heptose 7-phosphate kinase (EC 2.7.1.167, 2.7.7.70), no gene assigned. MetaNetX MNXR58824.
- D-Glycero-D-manno-heptose 1,7-bisphosphate + H2O => D-Glycero-D-manno-heptose 1-phosphate + phosphate in the cytosol. D-glycero-D-manno-heptose 1,7-bisphosphate phosphatase (EC 3.1.3.82, 3.1.3.83), encoded by WP_005018839.1. MetaNetX MNXR2786.
- ATP + D-Glycero-D-manno-heptose 1-phosphate + H+ => ADP-D-glycero-D-manno-heptose + Diphosphate in the cytosol. D-glycero-D-manno-hepose 1-phosphate adenyltransferase (EC 2.7.1.167, 2.7.7.70), no gene assigned. MetaNetX MNXR74523.
- ADP-D-glycero-D-manno-heptose => ADP-L-glycero-D-manno-heptose in the cytosol. ADP-D-glycero-D-manno-heptose epimerase (EC 5.1.3.20), no gene assigned. MetaNetX MNXR74422.
- dTDP-4-dehydro-6-deoxy-L-mannose(2-) + H+ + NADPH <=> dTDP-L-rhamnose + NADP+ in the cytosol. dTDP-4-dehydrorhamnose reductase, reversible (EC 1.1.1.133), encoded by ACIRA0001_RS14945 or ACIRA0001_RS14945. MetaNetX MNXR69950.
- H2O + UDP-3-O-(3-hydroxytetradecanoyl)-N-acetylglucosamine => Acetate + UDP-3-O-(3-hydroxytetradecanoyl)-D-glucosamine in the cytosol. UDP-3-O-acetylglucosamine deacetylase (EC 3.5.1.108), encoded by lpxC or ACIRA0001_RS09645. MetaNetX MNXR56025.
- (R)-3-Hydroxytetradecanoyl-[acyl-carrier protein] + UDP-3-O-(3-hydroxytetradecanoyl)-D-glucosamine => acyl carrier protein + H+ + UDP-2,3-bis(3-hydroxytetradecanoyl)glucosamine in the cytosol. UDP-3-O-(3-hydroxymyristoyl)glucosamine acyltransferase (EC 2.3.1.191), encoded by ACIRA0001_RS11655. MetaNetX MNXR38093.
- 2,3-Bis(3-hydroxytetradecanoyl)-beta-D-glucosaminyl 1-phosphate + UDP-2,3-bis(3-hydroxytetradecanoyl)glucosamine => H+ + Lipid A Disaccharide + UDP in the cytosol. Lipid A disaccaride synthase (EC 2.4.1.182), encoded by ACIRA0001_RS00425 or WP_005020093.1. MetaNetX MNXR55674.
- ATP + Lipid A Disaccharide => ADP + H+ + 2,3,23-Tetrakis(beta-hydroxymyristoyl)-D-glucosaminyl-1,6-beta-D-glucosamine 1,4-bisphosphate in the cytosol. Tetraacyldisaccharide 4kinase (EC 2.7.1.130), encoded by WP_005014713.1 or ACIRA0001_RS12070. MetaNetX MNXR5010.
- H2O + UDP-2,3-bis(3-hydroxytetradecanoyl)glucosamine => 2 H+ + 2,3-Bis(3-hydroxytetradecanoyl)-beta-D-glucosaminyl 1-phosphate + UMP in the cytosol. UDP-sugar hydrolase (EC 3.6.1.45), encoded by ACIRA0001_RS06370 or WP_005019993.1. MetaNetX MNXR5314.

Genes: ACIRA0001_RS11065, ACIRA0001_RS15400, ACIRA0001_RS00385, ACIRA0001_RS11110, WP_005018839.1, WP_005014710.1, ACIRA0001_RS12065, ACIRA0001_RS11680, DOM24_RS05685, ACIRA0001_RS00750, DOM24_RS08595, ACIRA0001_RS00490, ACIRA0001_RS00425, WP_005020093.1, ACIRA0001_RS14945, WP_005014713.1, ACIRA0001_RS12070, ACIRA0001_RS11655, lpxC, ACIRA0001_RS09645, ACIRA0001_RS06370, WP_005019993.1

Subsystem: Lipopolysaccharide biosynthesis